1353.8 (emmamglass/PATHGENN): Taurine and hypotaurine metabolism
Organism: Enterococcus gallinarum
4 reactions and 5 genes.
The model file names no subsystems; reactions are grouped by the subsystem or pathway that their identifiers have in BiGG, VMH, KEGG or MetaCyc, so a group may be only a fragment of its pathway.
Gene identifiers with a prefix, such as achr:C2U31_11105, appear to be sequence matches in KEGG and can belong to other species.

- ATP + Acetate <-> Acetylphosphate + ADP in the cytosol. Acetate Kinase (Ec:2.7.2.1) (EC 2.7.2.15), encoded by achr:C2U31_11105 or ecas:ECBG_02292 or dar:Daro_2921.
- Phosphate + Acetyl-CoA <-> CoA + Acetylphosphate in the cytosol. Acetyl-Coa:Phosphate Acetyltransferase (EC 2.3.1.8), encoded by ega:AL523_01030.
- 3-Sulfinoalanine + H+ -> Hypotaurine + CO2 in the cytosol. 3-Sulfino-L-alanine carboxy-lyase (EC 4.1.1.15, 4.1.1.29), encoded by ega:AL523_03895.
- L-Cysteate + H+ -> CO2 + Taurine in the cytosol. 3-Sulfo-L-Alanine Carboxy-Lyase (Taurine-Forming) (EC 4.1.1.-, 4.1.1.15, 4.1.1.29), encoded by ega:AL523_03895.

Genes: achr:C2U31_11105, ecas:ECBG_02292, dar:Daro_2921, ega:AL523_03895, ega:AL523_01030